Pathway: Tryptophan metabolism - Vibrio parahaemolyticus RIMD 2210633
KEGG pathway vpa00380
Organism: Vibrio parahaemolyticus RIMD 2210633 (Prokaryotes > Bacteria > other Gammaproteobacteria > Vibrio)
Projected from a reference pathway through KEGG orthologs, so not all of it need apply to this organism.
Class: Metabolism > Amino acid metabolism

## Reactions
* L-Tryptophan => Indole. L-Tryptophan + H2O <=> Indole + Pyruvate + Ammonia (R00673, EC 4.1.99.1). Catalysed by tryptophanase: VPA0192.
* 3-Hydroxyanthranilate => Cinnavalininate. 2 3-Hydroxyanthranilate + 4 Oxygen <=> Cinnavalininate + 2 Superoxide + 2 Hydrogen peroxide + 2 H+ (R02670, EC 1.11.1.21, 1.11.1.6). Catalysed by catalase: VPA0305, VPA1418; catalase-peroxidase: VPA0453, VPA0768.
* Indole-3-acetaldehyde => Indole-3-acetate. Indole-3-acetaldehyde + NAD+ + H2O <=> Indole-3-acetate + NADH + H+ (R02678, EC 1.2.1.3). Catalysed by aldehyde dehydrogenase (NAD+): VP1776.
* 2-Oxoadipate => Glutaryl-CoA. 2-Oxoadipate + CoA + NAD+ <=> Glutaryl-CoA + CO2 + NADH + H+ (R01933, EC 1.2.1.-). Catalysed by dihydrolipoyl dehydrogenase: VP2517; 2-oxoglutarate dehydrogenase E2 component (dihydrolipoamide succinyltransferase): VP0848.
* Crotonoyl-CoA => (S)-3-Hydroxybutanoyl-CoA. (S)-3-Hydroxybutanoyl-CoA <=> Crotonoyl-CoA + H2O (R03026, EC 4.2.1.17). Catalysed by 3-hydroxyacyl-CoA dehydrogenase / enoyl-CoA hydratase / 3-hydroxybutyryl-CoA epimerase: VP2208; 3-hydroxyacyl-CoA dehydrogenase / enoyl-CoA hydratase / 3-hydroxybutyryl-CoA epimerase / enoyl-CoA isomerase: VP0030.
* (S)-3-Hydroxybutanoyl-CoA => Acetoacetyl-CoA. (S)-3-Hydroxybutanoyl-CoA + NAD+ <=> Acetoacetyl-CoA + NADH + H+ (R01975, EC 1.1.1.35). Catalysed by 3-hydroxyacyl-CoA dehydrogenase / enoyl-CoA hydratase / 3-hydroxybutyryl-CoA epimerase: VP2208; 3-hydroxyacyl-CoA dehydrogenase / enoyl-CoA hydratase / 3-hydroxybutyryl-CoA epimerase / enoyl-CoA isomerase: VP0030.
* Acetoacetyl-CoA => Acetyl-CoA. 2 Acetyl-CoA <=> CoA + Acetoacetyl-CoA (R00238, EC 2.3.1.9). Catalysed by acetyl-CoA C-acetyltransferase: VPA0620, VPA1123, VPA1204.
* 5-Hydroxyindoleacetaldehyde => 5-Hydroxyindoleacetate. 5-Hydroxyindoleacetaldehyde + NAD+ + H2O <=> 5-Hydroxyindoleacetate + H+ + NADH (R04903, EC 1.2.1.3). Catalysed by aldehyde dehydrogenase (NAD+): VP1776.
